AGORA2 Bifidobacterium animalis lactis Bi 07: Valine, leucine, and isoleucine metabolism
Organism: Bifidobacterium animalis lactis Bi 07
22 reactions and 12 genes.

- (R)-2,3-Dihydroxy-3-methylbutanoate => 3-methyl-2-oxobutanoate + H2O in the cytosol. dihydroxy-acid dehydratase (2,3-dihydroxy-3-methylbutanoate) (EC 4.2.1.9), encoded by 742729.3.632.peg.
- 3-Carboxy-3-hydroxy-4-methylpentanoate + CoA + H+ <=> 3-methyl-2-oxobutanoate + Acetyl-CoA + H2O in the cytosol. 3-methyl-2-oxobutanoate synthase (EC 2.3.3.13, 4.1.3.12), encoded by 742729.3.218.peg.
- 2-Oxoglutarate + L-valine <=> 3-methyl-2-oxobutanoate + L-glutamate in the cytosol. Valine Transaminase (EC 2.6.1.42, 2.6.1.6), encoded by 742729.3.887_18.peg.
- 2-Oxoglutarate + L-isoleucine <=> 3-methyl-2-oxopentanoate + L-glutamate in the cytosol. Isoleucine Transaminase (EC 2.6.1.42), encoded by 742729.3.887_18.peg.
- 3-methyl-2-oxopentanoate + CoA + NAD+ => 2-methylbutanoyl-CoA(4-) + CO2 + NADH in the cytosol. 2-oxoisovalerate dehydrogenase (acylating; 3-methyl-2-oxopentanoate) (EC 1.2.1.25), no gene assigned.
- 2-Oxoglutarate + L-leucine <=> 4-methyl-2-oxopentanoate + L-glutamate in the cytosol. Leucine Transaminase (EC 2.6.1.42, 2.6.1.6, 2.6.1.67), encoded by 742729.3.887_18.peg.
- 4-methyl-2-oxopentanoate + CoA + NAD+ <=> CO2 + Isovaleryl-CoA + NADH in the cytosol. 2-oxoisovalerate dehydrogenase (acylating; 4-methyl-2-oxopentaoate) (EC 1.2.1.25), no gene assigned.
- D-erythro-3-Methylmalate + NAD+ => 2-Oxobutanoate + CO2 + NADH in the cytosol. (2R,3S)-3-methylmalate:NAD+ oxidoreductase, encoded by 742729.3.1351.peg.
- 2-Oxobutanoate + Hydroxy ethyl Thiamin diphosphate <=> (S)-2-Aceto-2-hydroxybutanoate + Thiamine diphosphate in the cytosol. (S)-2-Aceto-2-hydroxybutanoate pyruvate-lyase (carboxylating) (EC 2.2.1.6), encoded by 742729.3.278_7.peg or 742729.3.279_6.peg.
- (S)-2-Aceto-2-hydroxybutanoate <=> (R)-3-Hydroxy-3-methyl-2-oxopentanoate in the cytosol. (S)-2-Aceto-2-hydroxybutanoate isomerase (EC 1.1.1.86, 5.4.99.3), encoded by 742729.5.peg.148.
- (R)-2,3-Dihydroxy-3-methylpentanoate + NADP+ <=> (R)-3-Hydroxy-3-methyl-2-oxopentanoate + H+ + NADPH in the cytosol. (R)-2,3-Dihydroxy-3-methylpentanoate:NADP+ oxidoreductase (EC 1.1.1.86), encoded by 742729.5.peg.148.
- (S)-2-Aceto-2-hydroxybutanoate + H+ + NADPH <=> (R)-2,3-Dihydroxy-3-methylpentanoate + NADP+ in the cytosol. ketol-acid reductoisomerase (2-Acetolactate) (EC 1.1.1.86), encoded by 742729.3.144.peg.
- (R)-2,3-Dihydroxy-3-methylpentanoate => 3-methyl-2-oxopentanoate + H2O in the cytosol. Dihydroxy-acid dehydratase (2,3-dihydroxy-3-methylpentanoate) (EC 4.2.1.9), encoded by 742729.3.632.peg.
- H+ + Pyruvate + Thiamine diphosphate => CO2 + Hydroxy ethyl Thiamin diphosphate in the cytosol. pyruvatethiamin diphosphate acetaldehydetransferase (EC 2.2.1.6), encoded by 742729.5.peg.284 and 742729.5.peg.285.
- (S)-2-Acetolactate + Thiamine diphosphate <=> Hydroxy ethyl Thiamin diphosphate + Pyruvate in the cytosol. 2-Acetolactate pyruvate-lyase (carboxylating) (EC 2.2.1.6), encoded by 742729.3.278_7.peg or 742729.3.279_6.peg.
- 3-Carboxy-2-hydroxy-4-methylpentanoate + NAD+ <=> 3-Carboxy-4-methyl-2-oxopentanoate + H+ + NADH in the cytosol. 3-isopropylmalate dehydrogenase (EC 1.1.1.85), encoded by 742729.3.1351.peg.
- 3-Carboxy-4-methyl-2-oxopentanoate + H+ => 4-methyl-2-oxopentanoate + CO2 in the cytosol. 2-Oxo-4-methyl-3-carboxypentanoate decarboxylation (EC 1.1.1.85), no gene assigned.
- 3-Carboxy-2-hydroxy-4-methylpentanoate <=> 2-Isopropylmaleate + H2O in the cytosol. 3-isopropylmalate dehydratase (EC 4.2.1.33), encoded by 742729.3.241_15.peg or 742729.3.242_16.peg.
- 2-Isopropylmaleate + H2O <=> 3-Carboxy-3-hydroxy-4-methylpentanoate in the cytosol. 2-isopropylmalate hydratase (EC 4.2.1.33), encoded by 742729.3.241_15.peg or 742729.3.242_16.peg.
- (R)-2,3-Dihydroxy-3-methylbutanoate + NADP+ <=> (S)-2-Acetolactate + H+ + NADPH in the cytosol. ketol-acid reductoisomerase (2,3-dihydroxy-3-methylbutanoate) (EC 1.1.1.86), encoded by 742729.3.144.peg.
- (S)-2-Acetolactate <=> 2-Oxo-3-hydroxyisovalerate in the cytosol. (S)-2-Acetolactate isomerase (EC 5.4.99.3, 1.1.1.86), encoded by 742729.3.144.peg.
- (R)-2,3-Dihydroxy-3-methylbutanoate + NADP+ <=> 2-Oxo-3-hydroxyisovalerate + H+ + NADPH in the cytosol. ketol-acid reductoisomerase (2,3-dihydroxy-3-methylbutanoate) (EC 1.1.1.86), encoded by 742729.3.144.peg.